KBase model GCF_000219725.1: Valine, leucine and isoleucine degradation
Organism: Gracilinema caldarium DSM 7334
6 reactions and 2 genes.
The model file names no subsystems; reactions are grouped by the subsystem or pathway that their identifiers have in BiGG, VMH, KEGG or MetaCyc, so a group may be only a fragment of its pathway.

- Dihydrolipoamide + Isobutyryl-CoA <=> CoA + S-(2-Methylpropionyl)-dihydrolipoamide in the cytosol. 2-methylpropanoyl-CoA:enzyme N6-(dihydrolipoyl)lysine S-(2-methylpropanoyl)transferase (EC 2.3.1.168), encoded by SPICA_RS10065.
- 2-Oxoglutarate + L-Isoleucine <=> L-Glutamate + 3MOP in the cytosol. L-Isoleucine:2-oxoglutarate aminotransferase (EC 2.6.1.42), encoded by SPICA_RS12140.
- 2-Oxoglutarate + L-Valine <=> L-Glutamate + 3-Methyl-2-oxobutanoate in the cytosol. L-Valine:2-oxoglutarate aminotransferase (EC 2.6.1.42, 2.6.1.6), encoded by SPICA_RS12140.
- 2-Oxoglutarate + L-Leucine <=> L-Glutamate + 4MOP in the cytosol. L-Leucine:2-oxoglutarate aminotransferase (EC 2.6.1.42, 2.6.1.6, 2.6.1.67), encoded by SPICA_RS12140.
- Dihydrolipoamide + Isovaleryl-CoA <=> CoA + S-(3-Methylbutanoyl)-dihydrolipoamide-E in the cytosol. 3-methylbutanoyl-CoA:enzyme N6-(dihydrolipoyl)lysine S-(3-methylbutanoyl)transferase (EC 2.3.1.168), encoded by SPICA_RS10065.
- Dihydrolipoamide + 2-Methylbutyryl-CoA <=> CoA + S-(2-Methylbutanoyl)-dihydrolipoamide-E in the cytosol. (S)-2-methylbutanoyl-CoA:enzyme N6-(dihydrolipoyl)lysine S-(2-methylbutanoyl)transferase (EC 2.3.1.168), encoded by SPICA_RS10065.

Genes: SPICA_RS10065, SPICA_RS12140